lane122s000516_shovill (franciscozorrilla/soil_auxo): Transport, extracellular
Organism: an organism or community that the file does not name
29 reactions and 28 genes.
The model file names no subsystems; reactions are grouped by the subsystem or pathway that their identifiers have in BiGG, VMH, KEGG or MetaCyc, so a group may be only a fragment of its pathway.

- 4-Aminobutanoate [extracellular space] + H+ [extracellular space] → 4-Aminobutanoate [cytosol] + H+ [cytosol]. 4 aminobutyrate reversible transport in via proton symport, encoded by contig00001_541. Rhea 28915, 28916; MetaNetX MNXR94994.
- Acetaldehyde [extracellular space] ⇌ Acetaldehyde [cytosol]. Acetaldehyde reversible transport, spontaneous (no gene). MetaNetX MNXR95212.
- L-Alanine [extracellular space] + H+ [extracellular space] → L-Alanine [cytosol] + H+ [cytosol]. L alanine reversible transport via proton symport, encoded by contig00002_541. Rhea 29443, 29444; MetaNetX MNXR95704.
- L-Arginine [extracellular space] + H+ [extracellular space] → L-Arginine [cytosol] + H+ [cytosol]. L arganine reversible transport via proton symport, encoded by contig00010_36. MetaNetX MNXR95953.
- D-Aspartate [cytosol] ⇌ D-Aspartate [extracellular space]. D-aspartate transport, extracellular, no gene assigned. MetaNetX MNXR96081.
- Biotin [extracellular space] + H+ [extracellular space] → Biotin [cytosol] + H+ [cytosol]. Biotin uptake, encoded by contig00004_240. MetaNetX MNXR96334.
- Benzoate [extracellular space] ⇌ Benzoate [cytosol]. Benzoate transport (diffusion), spontaneous (no gene). Rhea 32811, 32812; MetaNetX MNXR96370.
- CO2 [extracellular space] ⇌ CO2 [cytosol]. CO2 transporter via diffusion, spontaneous (no gene). MetaNetX MNXR96810.
- Deoxycytidine [extracellular space] + H+ [extracellular space] → Deoxycytidine [cytosol] + H+ [cytosol]. Deoxycytidine transport in via proton symport, encoded by contig00005_145. Rhea 29975, 29976; MetaNetX MNXR97209.
- ATP [cytosol] + Deoxyribose [extracellular space] + H2O [cytosol] → ADP [cytosol] + Deoxyribose [cytosol] + H+ [cytosol] + Phosphate [cytosol]. Deoxyribose transport via ABC system, encoded by contig00001_284 and contig00001_286. MetaNetX MNXR97782.
- Ethanolamine [extracellular space] ⇌ Ethanolamine [cytosol]. Ethanolamine transport via diffusion  extracellular, no gene assigned. Rhea 32747, 32748; MetaNetX MNXR97974.
- N-Formimidoyl-L-glutamate [cytosol] ⇌ N-Formimidoyl-L-glutamate [extracellular space]. Transport of N-Formimidoyl-L-Glutamate, no gene assigned.
- Formate [cytosol] → Formate [extracellular space]. Formate transport via diffusion, no gene assigned. Rhea 29679, 29680; MetaNetX MNXR99620.
- Glycine [extracellular space] + H+ [extracellular space] → Glycine [cytosol] + H+ [cytosol]. Glycine reversible transport via proton symport, encoded by contig00001_541 or contig00008_59. Rhea 28899, 28900; MetaNetX MNXR100368.
- Guanine [extracellular space] + H+ [extracellular space] → Guanine [cytosol] + H+ [cytosol]. Guanine reversible transport via proton symport, encoded by contig00005_9 or contig00014_59. MetaNetX MNXR100466.
- H2O [extracellular space] ⇌ H2O [cytosol]. H2O transport via diffusion, spontaneous (no gene). Rhea 29667, 29668; MetaNetX MNXR98641.
- H+ [extracellular space] + Hypoxanthine [extracellular space] → H+ [cytosol] + Hypoxanthine [cytosol]. Hypoxanthine reversible transport via proton symport, encoded by contig00005_9 or contig00014_59. MetaNetX MNXR100748.
- H+ [extracellular space] + Potassium [extracellular space] → H+ [cytosol] + Potassium [cytosol]. Potassium reversible transport  via proton symport, encoded by contig00005_103 or contig00006_29 or (contig00001_467 and contig00001_512). Rhea 28490, 28491; MetaNetX MNXR100951.
- H+ [extracellular space] + Lactose [extracellular space] → H+ [cytosol] + Lactose [cytosol]. Lactose transport via proton symport, no gene assigned. Rhea 28867, 28868; MetaNetX MNXR101025.
- ATP [cytosol] + H2O [cytosol] + Maltotetraose [extracellular space] → ADP [cytosol] + H+ [cytosol] + Maltotetraose [cytosol] + Phosphate [cytosol]. Maltotetraose transport via ABC system (EC 3.6.3), encoded by contig00004_275. MetaNetX MNXR101360.
- H+ [extracellular space] + Sodium [cytosol] → H+ [cytosol] + Sodium [extracellular space]. Sodium proton antiporter  HNA is 11, encoded by contig00005_217 or contig00005_218 or contig00005_219 or contig00005_220 or contig00005_221 or contig00005_222 or contig00005_223. Rhea 29419, 29420; MetaNetX MNXR101803.
- Nicotinamide [extracellular space] ⇌ Nicotinamide [cytosol]. Nicotinamide acid uptake, no gene assigned. MetaNetX MNXR101918.
- Nitric oxide [extracellular space] ⇌ Nitric oxide [cytosol]. NO transport (diffusion), no gene assigned. MetaNetX MNXR101998.
- H+ [extracellular space] + Phosphate [extracellular space] → H+ [cytosol] + Phosphate [cytosol]. Phosphate reversible transport via symport, encoded by contig00009_140. Rhea 29939, 29940; MetaNetX MNXR102872.
- H+ [extracellular space] + (R)-Pantothenate [extracellular space] → H+ [cytosol] + (R)-Pantothenate [cytosol]. Pantothenate reversible transport via proton symport, encoded by contig00009_115. MetaNetX MNXR103053.
- H+ [extracellular space] + L-Proline [extracellular space] → H+ [cytosol] + L-Proline [cytosol]. L proline reversible transport via proton symport, encoded by contig00003_466 or contig00003_94 or contig00009_121. Rhea 28963, 28964; MetaNetX MNXR103211.
- H+ [extracellular space] + Spermidine [cytosol] → H+ [cytosol] + Spermidine [extracellular space]. Spermidine transport in via proton antiport, encoded by contig00004_64. Rhea 28735, 28736; MetaNetX MNXR104497.
- H+ [extracellular space] + Uridine [extracellular space] → H+ [cytosol] + Uridine [cytosol]. Uridine transport in via proton symport, encoded by contig00005_145. Rhea 29951, 29952; MetaNetX MNXR105166.
- D-Xylose [extracellular space] ⇌ D-Xylose [cytosol]. D xylose reversible transport, no gene assigned. MetaNetX MNXR105270.

Genes: contig00001_541, contig00002_541, contig00010_36, contig00004_240, contig00005_145, contig00001_284, contig00001_286, contig00008_59, contig00005_9, contig00014_59, contig00005_103, contig00006_29, contig00001_467, contig00001_512, contig00004_275, contig00005_217, contig00005_218, contig00005_219, contig00005_220, contig00005_221, contig00005_222, contig00005_223, contig00009_140, contig00009_115, contig00003_466, contig00003_94, contig00009_121, contig00004_64